SRR9205843.asm1 (Gibbons-Lab/2021_microbiome_course_data): Fructose and mannose metabolism
Organism: an organism or community that the file does not name
8 reactions and 11 genes.
The model file names no subsystems; reactions are grouped by the subsystem or pathway that their identifiers have in BiGG, VMH, KEGG or MetaCyc, so a group may be only a fragment of its pathway.

1. A6PAG
   ATP + D-Galactose -> ADP + D-Galactose 6-phosphate + H+  (cytosol)
   Genes: k141_92_28

2. A6PAG2
   ATP + Beta D-Galactose -> ADP + D-Galactose 6-phosphate + H+  (cytosol)
   Genes: k141_92_28

3. CD6P
   CTP + D-Fructose 6-phosphate -> CDP + D-Fructose 1,6-bisphosphate + H+  (cytosol)
   Genes: k141_100_128

4. D Fructose 1 phosphate D glyceraldehyde 3 phosphate lyase (FBA2), EC 4.1.2.13
   D-Fructose 1-phosphate <-> Dihydroxyacetone phosphate + D-Glyceraldehyde  (cytosol)
   Genes: k141_214_38
   Rhea 30851, 30852; KEGG R02568; MetaNetX MNXR99460

5. ID6P
   D-Fructose 6-phosphate + ITP -> D-Fructose 1,6-bisphosphate + H+ + IDP  (cytosol)
   Genes: k141_100_128

6. Mannose 1 phosphate guanylyltransferase (MAN1PT), EC 2.7.7.13
   GTP + H+ + D-Mannose 1-phosphate -> GDP-D-mannose + Diphosphate  (cytosol)
   Genes: k141_160_120 or k141_160_153 or k141_214_95 or k141_73_61
   Rhea 15229, 15230; KEGG R00885; MetaNetX MNXR101375

7. D sorbitol dehydrogenase  D fructose producing (SBTD_D2), EC 1.1.1.14, 1.1.1.15
   NAD+ + D-Sorbitol -> D-Fructose + H+ + NADH  (cytosol)
   Genes: k141_174_8 or k141_177_236 or k141_18_410 or k141_49_86
   Rhea 33031, 33032; KEGG R00875; MetaNetX MNXR104283

8. UTP:D-fructose-6-phosphate 1-phosphotransferase EC:2.7.1.11 (r0191)
   D-Fructose 6-phosphate + UTP -> D-Fructose 1,6-bisphosphate + H+ + UDP  (cytosol)
   Genes: k141_100_128
   MetaNetX MNXR105312

Genes: k141_92_28, k141_100_128, k141_214_38, k141_160_120, k141_160_153, k141_214_95, k141_73_61, k141_174_8, k141_177_236, k141_18_410, k141_49_86